Pyrimidine metabolism in Staphylococcus condimenti
Subsystem of 70255.15 (emmamglass/ProbioticsAndWomensHealth), a genome-scale metabolic model of Staphylococcus condimenti. It holds 69 reactions and 55 genes.
The model file names no subsystems; reactions are grouped by the subsystem or pathway that their identifiers have in BiGG, VMH, KEGG or MetaCyc, so a group may be only a fragment of its pathway.
Identifiers like scv:A4G25_09900 are KEGG genes, often of other species, which seem to stand in for this genome's matching genes.

- 3-Ureidopropanoate + H2O + 2 H+ => CO2 + NH3 + beta-Alanine in the cytosol. Beta-ureidopropionase (EC 3.5.1.6), encoded by scv:A4G25_09900.
- 3-Ureidoisobutyrate + H2O + 2 H+ => CO2 + NH3 + L-3-Amino-isobutyrate in the cytosol. 3-Ureidoisobutyrate amidohydrolase (EC 3.5.1.6), encoded by scv:A4G25_09900.
- H2CO3 + H2O + 2 ATP + L-Glutamine => Carbamoylphosphate + 2 ADP + Phosphate + L-Glutamate + 2 H+ in the cytosol. CARBPSYN-RXN (EC 6.3.5.5), encoded by scv:A4G25_03305 or asan:AWM72_08435 or haxi:HAALTHF_04080n or scv:A4G25_03300.
- L-Aspartate + Carbamoylphosphate => Phosphate + H+ + N-Carbamoyl-L-aspartate in the cytosol. ASPCARBTRANS-RXN (EC 2.1.3.2), encoded by scv:A4G25_03315.
- N-Carbamoyl-L-aspartate + H+ <=> H2O + S-Dihydroorotate in the cytosol. Dihydroorotase (EC 3.5.2.3), encoded by scv:A4G25_03310.
- NAD + S-Dihydroorotate <=> NADH + Orotate + H+ in the cytosol. (S)-Dihydroorotate:Nad+ Oxidoreductase (EC 1.3.1.14, 1.3.3.2), encoded by tsu:Tresu_2513 or scv:A4G25_03290.
- PPi + H+ + Orotidylic acid <=> PRPP + Orotate in the cytosol. OPRT (EC 2.4.2.10), encoded by scv:A4G25_03280.
- Uracil + PRPP => PPi + H+ + UMP in the cytosol. UMP diphosphorylase (EC 2.4.2.9), encoded by scv:A4G25_03325 or scv:A4G25_12090.
- H2O + UMP => Phosphate + Uridine in the cytosol. Rxnqt-4150 (EC 3.1.3.5), encoded by vig:BKP57_13970 or sfq:C7J90_06345 or bthv:CQJ30_17140 or scv:A4G25_07265 or add:HUW48_16915 or nmk:CHR53_23625 or balt:CFN77_04650.
- Cytidine + H2O + H+ <=> Uridine + NH3 in the cytosol. Cytidine Deaminase (EC 3.5.4.5), encoded by scv:A4G25_01515.
- Phosphate + Uridine <=> Uracil + Ribose 1-phosphate in the cytosol. Uridine:Phosphate Alpha-D-Ribosyltransferase (EC 2.4.2.2, 2.4.2.3), encoded by scv:A4G25_10065.
- Deoxyuridine + Phosphate <=> Uracil + deoxyribose-1-phosphate in the cytosol. deoxyuridine:orthophosphate 2-deoxy-D-ribosyltransferase (EC 2.4.2.1, 2.4.2.23, 2.4.2.3), encoded by scv:A4G25_11960 or scv:A4G25_10065.
- Phosphate + Thymidine <=> deoxyribose-1-phosphate + Thymine in the cytosol. Thymidine:Phosphate Deoxy-Alpha-D-Ribosyltransferase (EC 2.4.2.2, 2.4.2.4), encoded by scv:A4G25_10065.
- 5-Methylcytosine + H2O + H+ <=> Thymine + NH3 in the cytosol. 5-Methylcytosine aminohydrolase (EC 3.5.4.1), encoded by sfa:Sfla_2548.
- Cytosine + Ribose 1-phosphate => Phosphate + Cytidine in the cytosol. Cytidine:orthophosphate alpha-D-ribosyltransferase (EC 2.4.2.2), encoded by scv:A4G25_10065.
- dCTP + Cytidine <=> CMP + H+ + dCDP in the cytosol. dCTP:cytidine 5'-phosphotransferase (EC 2.7.1.48), encoded by djj:COP05_03410 or scv:A4G25_01355.
- CDP + trdrd <=> dCDP + H2O + trdox in the cytosol. 2'-Deoxycytidine diphosphate:oxidized-thioredoxin 2'-oxidoreductase (EC 1.17.4.1), encoded by scv:A4G25_05780 or ayw:AYWB_025 or scv:A4G25_05775.
- ATP + dCDP <=> dCTP + ADP in the cytosol. Dcdp Phosphotransferase (EC 2.7.4.6), encoded by scv:A4G25_01965.
- dCTP + H2O => PPi + 2 H+ + dCMP in the cytosol. dCTP nucleotidohydrolase (EC 3.6.1.12, 3.6.1.65, 3.6.1.9), encoded by sulf:CAP31_09545.
- Deoxycytidine + ATP <=> dCMP + ADP + H+ in the cytosol. ATP:deoxycitidine 5'-phosphotransferase (EC 2.7.1.145, 2.7.1.74), encoded by scv:A4G25_06580.
- H2O + dCMP => Phosphate + Deoxycytidine in the cytosol. 5'-Nucleotidase (Dcmp) (EC 3.1.3.-, 3.1.3.5), encoded by vig:BKP57_13970 or sfq:C7J90_06345 or msq:BKP64_14525 or bthv:CQJ30_17140 or scv:A4G25_07265 or add:HUW48_16915 or nmk:CHR53_23625 or balt:CFN77_04650.
- H2O + H+ + Deoxycytidine <=> NH3 + Deoxyuridine in the cytosol. Deoxycytidine aminohydrolase (EC 3.5.4.14, 3.5.4.5), encoded by scv:A4G25_01515.
- ATP + Deoxyuridine <=> ADP + H+ + dUMP in the cytosol. ATP:deoxyuridine 5'-phosphotransferase (EC 2.7.1.21), encoded by scv:A4G25_12055.
- dUMP + ATP + H+ <=> ADP + dUDP in the cytosol. ATP:dUMP phosphotransferase (EC 2.7.4.4, 2.7.4.9), encoded by scv:A4G25_07105.
- UDP + trdrd <=> dUDP + H2O + trdox in the cytosol. 2'-Deoxyuridine 5'-diphosphate:oxidized-thioredoxin (EC 1.17.4.1), encoded by scv:A4G25_05780 or ayw:AYWB_025 or scv:A4G25_05775.
- ATP + dUDP <=> dUTP + ADP in the cytosol. Dudp Phosphotransferase (EC 2.7.4.6), encoded by scv:A4G25_01965.
- H2O + dUTP => PPi + 2 H+ + dUMP in the cytosol. Dutp Pyrophosphatase (EC 3.6.1.19, 3.6.1.23), encoded by ntr:B0W44_04475 or scv:A4G25_03860 or syx:SynWH7803_2449.
- H2O + dUMP => Phosphate + Deoxyuridine in the cytosol. 5'-Nucleotidase (Dump) (EC 3.1.3.5), encoded by vig:BKP57_13970 or sfq:C7J90_06345 or msq:BKP64_14525 or bthv:CQJ30_17140 or scv:A4G25_07265 or add:HUW48_16915 or nmk:CHR53_23625 or balt:CFN77_04650.
- H2O + H+ + dCMP <=> NH3 + dUMP in the cytosol. Dcmp Aminohydrolase (EC 3.5.4.12), encoded by scv:A4G25_01415.
- 5-10-Methylenetetrahydrofolate + dUMP => dTMP + Dihydrofolate in the cytosol. 5,10-Methylenetetrahydrofolate:dUMP C-methyltransferase (EC 2.1.1.45), encoded by scv:A4G25_02120.
- dTMP + ATP + H+ <=> dTDP + ADP in the cytosol. Thymidylate Kinase (EC 2.7.4.12, 2.7.4.13, 2.7.4.9), encoded by scv:A4G25_07105.
- ATP + dTDP <=> TTP + ADP in the cytosol. Dtdp Phosphotransferase (EC 2.7.4.6), encoded by scv:A4G25_01965.
- TTP + Cytidine <=> CMP + H+ + dTDP in the cytosol. dTTP:cytidine 5'-phosphotransferase (EC 2.7.1.48), encoded by djj:COP05_03410 or scv:A4G25_01355.
- Uridine + TTP <=> H+ + UMP + dTDP in the cytosol. dTTP:uridine 5'-phosphotransferase (EC 2.7.1.48), encoded by djj:COP05_03410 or scv:A4G25_01355.
- ATP + H+ + UMP <=> ADP + UDP in the cytosol. Ump Kinase (EC 2.7.4.14, 2.7.4.22, 2.7.4.4), encoded by sca:SCA_0893 or scv:A4G25_01925.
- ITP + Uridine <=> H+ + IDP + UMP in the cytosol. ITP:uridine 5'-phosphotransferase (EC 2.7.1.48), encoded by djj:COP05_03410 or scv:A4G25_01355.
- ITP + Cytidine <=> CMP + H+ + IDP in the cytosol. ITP:cytidine 5'-phosphotransferase (EC 2.7.1.48), encoded by djj:COP05_03410 or scv:A4G25_01355.
- Uridine + dUTP <=> H+ + UMP + dUDP in the cytosol. dUTP:uridine 5'-phosphotransferase (EC 2.7.1.48), encoded by djj:COP05_03410 or scv:A4G25_01355.
- dGTP + Uridine <=> H+ + UMP + dGDP in the cytosol. dGTP:uridine 5'-phosphotransferase (EC 2.7.1.48), encoded by djj:COP05_03410 or scv:A4G25_01355.
- GTP + Uridine <=> GDP + H+ + UMP in the cytosol. GTP:uridine 5'-phosphotransferase (EC 2.7.1.48), encoded by djj:COP05_03410 or scv:A4G25_01355.
- UTP + Uridine <=> UDP + H+ + UMP in the cytosol. UTP:uridine 5'-phosphotransferase (EC 2.7.1.48), encoded by djj:COP05_03410 or scv:A4G25_01355.
- Uridine + dCTP <=> H+ + UMP + dCDP in the cytosol. dCTP:uridine 5'-phosphotransferase (EC 2.7.1.48), encoded by djj:COP05_03410 or scv:A4G25_01355.
- ATP + Uridine <=> ADP + H+ + UMP in the cytosol. ATP:uridine 5'-phosphotransferase (EC 2.7.1.48), encoded by djj:COP05_03410 or scv:A4G25_01355.
- dATP + Uridine <=> H+ + UMP + dADP in the cytosol. dATP:uridine 5'-phosphotransferase (EC 2.7.1.48), encoded by djj:COP05_03410 or scv:A4G25_01355.
- dATP + Cytidine <=> CMP + H+ + dADP in the cytosol. dATP:cytidine 5'-phosphotransferase (EC 2.7.1.48), encoded by djj:COP05_03410 or scv:A4G25_01355.
- H2O + dCDP => Phosphate + 2 H+ + dCMP in the cytosol. dCDP nucleotidohydrolase (EC 3.6.1.12, 3.6.1.6), encoded by sulf:CAP31_09545.
- ATP + H+ + dCMP <=> ADP + dCDP in the cytosol. Cytidylate Kinase (EC 2.7.4.14, 2.7.4.25), encoded by scv:A4G25_01925.
- dGTP + Cytidine <=> CMP + H+ + dGDP in the cytosol. dGTP:cytidine 5'-phosphotransferase (EC 2.7.1.48), encoded by djj:COP05_03410 or scv:A4G25_01355.
- dUTP + Cytidine <=> CMP + H+ + dUDP in the cytosol. dUTP:cytidine 5'-phosphotransferase (EC 2.7.1.48), encoded by djj:COP05_03410 or scv:A4G25_01355.
- H2O + dTMP => Thymidine + Phosphate in the cytosol. 5'-nucleotidase (dTMP) (EC 3.1.3.35, 3.1.3.5), encoded by vig:BKP57_13970 or sfq:C7J90_06345 or msq:BKP64_14525 or bthv:CQJ30_17140 or scv:A4G25_07265 or add:HUW48_16915 or nmk:CHR53_23625 or balt:CFN77_04650.
- Thymidine + ATP <=> dTMP + ADP + H+ in the cytosol. ATP:thymidine 5'-phosphotransferase (EC 2.7.1.21), encoded by scv:A4G25_12055.
- NADPH + H+ + trdox <=> NADP + trdrd in the cytosol. Thioredoxin Reductase (Nadph) (EC 1.6.4.5, 1.8.1.9), encoded by sphz:E3D81_00260 or bprs:CK3_07190 or scv:A4G25_01915 or scv:A4G25_05610 or mauu:NCTC10437_03774 or sfc:Spiaf_2438 or taci:TDSAC_0959 or elm:ELI_0642 or rpe:RPE_1478.
- UTP + Cytidine <=> UDP + CMP + H+ in the cytosol. UTP:cytidine 5'-phosphotransferase (EC 2.7.1.48), encoded by djj:COP05_03410 or scv:A4G25_01355.
- ATP + Cytidine <=> ADP + CMP + H+ in the cytosol. ATP:cytidine 5'-phosphotransferase (EC 2.7.1.-, 2.7.1.213, 2.7.1.48), encoded by djj:COP05_03410 or scv:A4G25_01355.
- GTP + Cytidine <=> GDP + CMP + H+ in the cytosol. GTP:cytidine 5'-phosphotransferase (EC 2.7.1.-, 2.7.1.48), encoded by djj:COP05_03410 or scv:A4G25_01355.
- Orotidylic acid + H+ => CO2 + UMP in the cytosol. ODCase (EC 4.1.1.23), encoded by scv:A4G25_03285.
- 2',3'-Cyclic UMP + H2O <=> 3'-UMP + H+ in the cytosol. 2',3'-Cyclic UMP 3'-nucleotidohydrolase (EC 3.1.4.16), encoded by vig:BKP57_13970 or bthv:CQJ30_17140 or scv:A4G25_07265 or nmk:CHR53_23625.
- H2O + 3'-UMP => Phosphate + Uridine in the cytosol. 3'-nucleotidase (3'-UMP) (EC 3.1.3.6), encoded by vig:BKP57_13970 or bthv:CQJ30_17140 or scv:A4G25_07265 or nmk:CHR53_23625.
- CMP + H2O => Phosphate + Cytidine in the cytosol. Cytidine-5'-Monophosphate Phosphohydrolase (EC 3.1.3.5, 3.1.3.91), encoded by vig:BKP57_13970 or sfq:C7J90_06345 or bthv:CQJ30_17140 or scv:A4G25_07265 or add:HUW48_16915 or nmk:CHR53_23625 or balt:CFN77_04650.
- 2',3'-Cyclic CMP + H2O <=> 3'-CMP + H+ in the cytosol. 2',3'-Cyclic CMP 3'-nucleotidohydrolase (EC 3.1.4.16), encoded by vig:BKP57_13970 or bthv:CQJ30_17140 or scv:A4G25_07265 or nmk:CHR53_23625.
- H2O + 3'-CMP => Phosphate + Cytidine in the cytosol. 3'-nucleotidase (3'-cMP) (EC 3.1.3.6), encoded by vig:BKP57_13970 or bthv:CQJ30_17140 or scv:A4G25_07265 or nmk:CHR53_23625.
- Cytosine + H2O + H+ => NH3 + Uracil in the cytosol. Cytosine aminohydrolase (EC 3.5.4.1), encoded by sfa:Sfla_2548.
- ATP + UDP <=> ADP + UTP in the cytosol. ATP:UDP phosphotransferase (EC 2.7.4.6), encoded by scv:A4G25_01965.
- H2O + ATP + L-Glutamine + UTP => ADP + Phosphate + L-Glutamate + CTP + 2 H+ in the cytosol. CTP synthase (EC 6.3.4.2), encoded by hhm:BN341_18130 or scv:A4G25_12015.
- ATP + CDP <=> ADP + CTP in the cytosol. ATP:CDP phosphotransferase (EC 2.7.4.6), encoded by scv:A4G25_01965.
- ATP + NH3 + UTP => ADP + Phosphate + CTP + 2 H+ in the cytosol. Utp:Ammonia Ligase (Adp-Forming) (EC 6.3.4.2), encoded by hhm:BN341_18130 or scv:A4G25_12015.
- 2'-Deoxy-5-hydroxymethylcytidine-5'-diphosphate + ATP <=> 2'-Deoxy-5-hydroxymethylcytidine-5'-triphosphate + ADP in the cytosol. Atp:2'-Deoxy-5-Hydroxymethylcytidine-5'-Diphosphate Phosphotransferase (EC 2.7.4.6), encoded by scv:A4G25_01965.
- Hydracrylic acid + NADP <=> NADPH + H+ + 3-Oxopropanoate in the cytosol. 3-Hydroxypropionate:Nadp+ Oxidoreductase (EC 1.1.1.-, 1.1.1.298), encoded by lib:E4T55_08220 or sphz:E3D81_07325.
- ATP + CMP + H+ <=> ADP + CDP in the cytosol. Cytidylate Kinase (EC 2.7.4.14, 2.7.4.25), encoded by scv:A4G25_01925.